Ascorbate and aldarate metabolism in Mycoplasma pneumoniae M129-B7
Subsystem of Path2Models BMID000000142120, a genome-scale metabolic model of Mycoplasma pneumoniae M129-B7. It holds 5 reactions and 4 genes.
The model assigns no subsystems; reactions are grouped by the KEGG pathway of their KEGG reaction, so a group may be only a fragment of its pathway. Arrows are two-way because the pipeline did not curate directions.

1. 3-Dehydro-L-gulonate:NAD+ 2-oxidoreductase (MNXR1722_i), EC 1.1.1.130
   H(+) + NADH(2-) + 2,3-diketogulonate <=> 3-dehydro-L-gulonate + NAD(+)  (intracellular)
   KEGG R02637

2. ATP:3-dehydro-L-gulonate 6-phosphotransferase (MNXR165_i), EC 2.7.1.53
   H(+) + 3-dehydro-L-gulonate 6-phosphate + ADP <=> ATP + 3-dehydro-L-gulonate  (intracellular)
   Genes: MetaCyc_GJ6Z_52_MONOMER
   KEGG R07127

3. L-ribulose-5-phosphate 4-epimerase (MNXR4588_i), EC 5.1.3.4
   D-xylulose 5-phosphate(2-) <=> L-ribulose 5-phosphate(2-)  (intracellular)
   Genes: MetaCyc_GJ6Z_539_MONOMER
   KEGG R05850

4. L-ribulose-5-phosphate 3-epimerase (MNXR5347_i), EC 5.-.-.-, 5.1.3.1, 5.1.3.22
   L-xylulose 5-phosphate(2-) <=> L-ribulose 5-phosphate(2-)  (intracellular)
   Genes: MetaCyc_GJ6Z_533_MONOMER
   KEGG R03244

5. 3-dehydro-L-gulonate-6-phosphate carboxy-lyase (MNXR3177_i), EC 4.1.1.85
   H(+) + 3-dehydro-L-gulonate 6-phosphate <=> L-xylulose 5-phosphate(2-) + CO(2)  (intracellular)
   Genes: MetaCyc_GJ6Z_534_MONOMER
   KEGG R07125